# Cardiolipin Biosynthesis CL(10:0/14:1(9Z)/22:1(9Z)/26:0) (SMP0003935, PW004733)

Organism: Saccharomyces cerevisiae
Category: Metabolite Pathway / Metabolic

## Summary
The biosynthesis of cardiolipin (CL) begins in the endoplasmic reticulum. Glycerone phosphate interacts with an NADPH resulting in the release of NADP and glycerol 3-phosphate. Glycerol 3-phosphate reacts with glycerol-3-phosphate O-acyltransferase resulting in the release of 1-acyl-sn-glycerol 3-phosphate (lysophosphatidic acid or LysoPA). The resulting compound reacts with an acyl-CoA via lysophosphatidate acyltransferase, resulting in the release of a phosphatidic acid (PA or 1,2-diacyl-sn-glycerol 3-phosphate). Phosphatidic acid is transported to the mitochondrial outer membrane. Once in, it gets transported into the mitochondrial inner membrane. The phosphatidic acid reacts with cytidine triphosphate through a phosphatidate cytidyltransferase resulting in the release of a CDP-diacylglycerol (CDP-DG). The resulting compound reacts with a glycerol 3-phosphate through a CDP-diacylglycerol-glycerol-3-phosphate 3-phosphatidyltransferase resulting in the release of cytidine monophosphate and phosphatidylglycerophosphate (PGP). PGP reacts with phosphatidylglycerophosphatase GEP4 resulting in the release of phosphatidylglycerol (PG). PG reacts with a CDP-DG through a cardiolipin synthase resulting in the release of CL and cytidine monophosphate. Cardiolipin remodelling begins with the removal of an acyl chain to form 1-monolysocardiolipin (1-MLCL) via the lipase Cld1p. This is followed by the enzyme Taz1p transferring an acyl chain from a phospholipid (e.g. phosphatidylcholine) to reform cardiolipin.

## Reactions and transport
1. Hydrogen Ion + Glycerone phosphate + NADPH => NADP + Glycerol 3-phosphate
2. (2E)-Hexadecenoyl-CoA + Glycerol 3-phosphate => Coenzyme A + 1-palmitoylglycerol 3-phosphate; enzyme: Glycerol-3-phosphate O-acyltransferase (GPT2, SCT1)
3. Palmityl-CoA + 1-palmitoylglycerol 3-phosphate => Coenzyme A + PA(10:0/14:1(9Z)); enzyme: oleoyl-CoA: lysophosphatidate acyltransferase (LOA1, ALE1, TGL4, SLC1, TGL5)
4. Transport: PA(10:0/14:1(9Z)) [Endoplasmic Reticulum] => PA(10:0/14:1(9Z)) [Mitochondrial Outer Membrane]; transporter: ERMES COMPLEX (MMM1, MDM12, MDM10, MDM34)
5. Transport: PA(10:0/14:1(9Z)) [Mitochondrial Outer Membrane] => PA(10:0/14:1(9Z)) [Inner Membrane]; transporter: Ups1/Mdm35p heterodimer (UPS1, MDM35)
6. Cytidine triphosphate + PA(10:0/14:1(9Z)) + Hydrogen Ion => CDP-DG(10:0/14:1(9Z)) + Pyrophosphate; enzyme: Phosphatidate cytidylyltransferase (CDS1, TAM41); EC 2.7.7.41
7. CDP-DG(10:0/14:1(9Z)) + Glycerol 3-phosphate => Cytidine monophosphate + PGP(16:0/16:0) + Hydrogen Ion; enzyme: CDP-diacylglycerol--glycerol-3-phosphate 3-phosphatidyltransferase (PGS1); EC 2.7.8.5
8. Water + PGP(16:0/16:0) => PG(16:0/16:0) + Phosphate; enzyme: Phosphatidylglycerophosphatase GEP4, mitochondrial (GEP4); EC 3.1.3.27
9. PG(16:0/16:0) + CDP-DG(22:1(9Z)/26:0) => Cytidine monophosphate + CL(10:0/14:1(9Z)/22:1(9Z)/26:0) + Hydrogen Ion; enzyme: Cardiolipin synthase (CMP-forming) (CRD1); EC 2.7.8.41
10. CL(10:0/14:1(9Z)/22:1(9Z)/26:0) => CL(10:0/14:1(9Z)/22:1(9Z)/26:0) (the change is not specified)
11. CL(10:0/14:1(9Z)/22:1(9Z)/26:0) => 1-MLCL(0:0/16:0/16:0/16:0); enzyme: lipase Cldp1 (CENPK1137D_3078)
12. 1-MLCL(0:0/16:0/16:0/16:0) => 2-MLCL(16:0/16:0/16:0/0:0)
13. 2-MLCL(16:0/16:0/16:0/0:0) => 2-MLCL(16:0/16:0/16:0/0:0) (the change is not specified)
14. 2-MLCL(16:0/16:0/16:0/0:0) => CL(10:0/14:1(9Z)/22:1(9Z)/26:0); enzyme: transacylase Taz1p (CENPK1137D_1833)

## Proteins
Glycerol-3-phosphate O-acyltransferase 2 (GPT2, P36148); Glycerol-3-phosphate O-acyltransferase 1 (SCT1, P32784); acyl-CoA:lyso-phospholipid acyltransferase (ALE1, Q08548); Probable 1-acyl-sn-glycerol-3-phosphate acyltransferase (SLC1, P33333); Lipase 4 (TGL4, P36165); Lysophosphatidic acid:oleoyl-CoA acyltransferase 1 (LOA1, Q06508); Lipase 5 (TGL5, Q12043); CDP-diacylglycerol--glycerol-3-phosphate 3-phosphatidyltransferase (PGS1, P25578); Phosphatidate cytidylyltransferase, mitochondrial (TAM41, P53230); Phosphatidylglycerophosphatase GEP4, mitochondrial (GEP4, P38812); Protein UPS1, mitochondrial (UPS1, Q05776); Mitochondrial distribution and morphology protein 34 (MDM34, P53083); Phosphatidate cytidylyltransferase (CDS1, P38221); Mitochondrial distribution and morphology protein 35 (MDM35, O60200); Maintenance of mitochondrial morphology protein 1 (MMM1, P41800); Mitochondrial distribution and morphology protein 10 (MDM10, P18409); Mitochondrial distribution and morphology protein 12 (MDM12, Q92328); Cardiolipin synthase (CMP-forming) (CRD1, Q07560); lipase Cldp1 (CENPK1137D_3078, N1P9W4); transacylase Taz1p (CENPK1137D_1833, N1NWI7)

## Metabolites
(2E)-Hexadecenoyl-CoA; 1-MLCL(0:0/16:0/16:0/16:0); 1-palmitoylglycerol 3-phosphate; 2-MLCL(16:0/16:0/16:0/0:0); CDP-DG(10:0/14:1(9Z)); CDP-DG(22:1(9Z)/26:0); CL(10:0/14:1(9Z)/22:1(9Z)/26:0); Coenzyme A; Cytidine monophosphate; Cytidine triphosphate; Glycerol 3-phosphate; Glycerone phosphate; Hydrogen Ion; NADP; NADPH; PA(10:0/14:1(9Z)); PG(16:0/16:0); PGP(16:0/16:0); Palmityl-CoA; Phosphate; Pyrophosphate; Water

## References
PMID 8196651, PMID 7961476, PMID 15210723, PMID 7476212, PMID 8789261, PMID 9169874, PMID 11544256, PMID 8196765, PMID 24374639, PMID 7608137, PMID 1332308, PMID 8972579, PMID 8203164